Pathway: Nucleotide metabolism - Dinoroseobacter shibae
KEGG pathway dsh01232
Organism: Dinoroseobacter shibae (Prokaryotes > Bacteria > Alphaproteobacteria > Dinoroseobacter)
Derived from the reference map by orthology, which does not show that the pathway is active here.
Class: Pathway map

## Guanine ribonucleotide biosynthesis, IMP => GDP,GTP (module M00050, complete in this genome)
Step 1: IMP => Xanthosine 5'-phosphate. IMP + NAD+ + H2O <=> Xanthosine 5'-phosphate + NADH + H+ (R01130, EC 1.1.1.205). Catalysed by IMP dehydrogenase: guaB (Dshi_1646).
Step 2: Xanthosine 5'-phosphate => GMP. ATP + Xanthosine 5'-phosphate + Ammonia <=> AMP + Diphosphate + GMP (R01230, EC 6.3.5.2). Catalysed by GMP synthase (glutamine-hydrolysing): Dshi_1289, guaA (Dshi_1587). Alternatively: ATP + Xanthosine 5'-phosphate + L-Glutamine + H2O <=> AMP + Diphosphate + GMP + L-Glutamate (R01231, EC 6.3.5.2). Catalysed by GMP synthase (glutamine-hydrolysing): Dshi_1289, guaA.
Step 3: GMP <=> GDP. ATP + GMP <=> ADP + GDP (R00332, EC 2.7.4.8). Catalysed by guanylate kinase: gmk (Dshi_1529).
Step 4: GDP <=> GTP. ATP + GDP <=> ADP + GTP (R00330, EC 2.7.4.6). Catalysed by nucleoside-diphosphate kinase: ndk (Dshi_1350).

## Pyrimidine ribonucleotide biosynthesis, UMP => UDP/UTP,CDP/CTP (module M00052, complete in this genome)
Step 1: UMP <=> UDP. ATP + UMP <=> ADP + UDP (R00158, EC 2.7.4.22). Catalysed by uridylate kinase: pyrH (Dshi_1493).
Step 2: UDP <=> UTP. ATP + UDP <=> ADP + UTP (R00156, EC 2.7.4.6). Catalysed by nucleoside-diphosphate kinase: ndk.
Step 3: UTP => CTP. ATP + UTP + Ammonia <=> ADP + Orthophosphate + CTP (R00571, EC 6.3.4.2). Catalysed by CTP synthase: pyrG (Dshi_2744). Alternatively: ATP + UTP + L-Glutamine + H2O <=> ADP + Orthophosphate + CTP + L-Glutamate (R00573, EC 6.3.4.2). Catalysed by CTP synthase: pyrG.
Step 4: CTP <=> CDP. ATP + CDP <=> ADP + CTP (R00570, EC 2.7.4.6). Catalysed by nucleoside-diphosphate kinase: ndk.

## Adenine ribonucleotide degradation, AMP => Urate (module M00958, complete in this genome)
Step 1: AMP => IMP. Reaction R00181. No gene is listed for this step.
Step 2: IMP => Inosine. IMP + H2O <=> Inosine + Orthophosphate (R01126, EC 3.1.3.5). Catalysed by 5'/3'-nucleotidase: surE (Dshi_2136); 5'-nucleotidase / UDP-sugar diphosphatase: Dshi_0849.
Step 3: From the substrate of step 1: AMP => Adenosine. AMP + H2O <=> Adenosine + Orthophosphate (R00183, EC 3.1.3.5). Catalysed by 5'/3'-nucleotidase: surE; 5'-nucleotidase / UDP-sugar diphosphatase: Dshi_0849.
Step 4: Adenosine => Inosine. Adenosine + H2O <=> Inosine + Ammonia (R01560, EC 3.5.4.4). Catalysed by adenosine deaminase: add (Dshi_0830); purine-nucleoside/S-methyl-5'-thioadenosine phosphorylase / adenosine deaminase: Dshi_2651.
Step 5: Inosine <=> Hypoxanthine. Inosine + Orthophosphate <=> Hypoxanthine + alpha-D-Ribose 1-phosphate (R01863, EC 2.4.2.1). Catalysed by purine-nucleoside phosphorylase: deoD (Dshi_2858); purine-nucleoside/S-methyl-5'-thioadenosine phosphorylase / adenosine deaminase: Dshi_2651.
Step 6: Hypoxanthine => Xanthine. Hypoxanthine + NAD+ + H2O <=> Xanthine + NADH + H+ (R01768, EC 1.17.1.4). Catalysed by xanthine dehydrogenase small subunit: xghB (Dshi_2958); xanthine dehydrogenase large subunit: xdhA (Dshi_2959).
Step 7: Xanthine => Urate. Xanthine + NAD+ + H2O <=> Urate + NADH + H+ (R02103, EC 1.17.1.4). Catalysed by xanthine dehydrogenase small subunit: xghB; xanthine dehydrogenase large subunit: xdhA.

## Adenine ribonucleotide biosynthesis, IMP => ADP,ATP (module M00049, complete in this genome)
Step 1: IMP => N6-(1,2-Dicarboxyethyl)-AMP. GTP + IMP + L-Aspartate <=> GDP + Orthophosphate + N6-(1,2-Dicarboxyethyl)-AMP (R01135, EC 6.3.4.4). Catalysed by adenylosuccinate synthase: purA (Dshi_2742).
Step 2: N6-(1,2-Dicarboxyethyl)-AMP => AMP. N6-(1,2-Dicarboxyethyl)-AMP <=> Fumarate + AMP (R01083, EC 4.3.2.2). Catalysed by adenylosuccinate lyase: purB (Dshi_1842).
Step 3: AMP <=> ADP. ATP + AMP <=> 2 ADP (R00127, EC 2.7.4.3). Catalysed by adenylate kinase: adk2 (Dshi_0306), adk1 (Dshi_3554).
Step 4: ADP <=> ATP. ATP + NDP <=> ADP + Nucleoside triphosphate (R00331, EC 2.7.4.6). Catalysed by nucleoside-diphosphate kinase: ndk.

## Guanine ribonucleotide degradation, GMP => Urate (module M00959, complete in this genome)
Step 1: GMP => Guanosine. GMP + H2O <=> Guanosine + Orthophosphate (R01227, EC 3.1.3.5). Catalysed by 5'/3'-nucleotidase: surE; 5'-nucleotidase / UDP-sugar diphosphatase: Dshi_0849.
Step 2: Guanosine <=> Guanine. Guanosine + Orthophosphate <=> Guanine + alpha-D-Ribose 1-phosphate (R02147, EC 2.4.2.1). Catalysed by purine-nucleoside phosphorylase: deoD; purine-nucleoside/S-methyl-5'-thioadenosine phosphorylase / adenosine deaminase: Dshi_2651.
Step 3: Guanine => Xanthine. Guanine + H2O <=> Xanthine + Ammonia (R01676, EC 3.5.4.3). Catalysed by guanine deaminase: guaD (Dshi_2771).
Step 4: Xanthine => Urate. Reaction R02103 (xghB, xdhA), as in step 7 of module M00958.

## Deoxyribonucleotide biosynthesis, ADP/GDP/CDP/UDP => dATP/dGTP/dCTP/dUTP (module M00053, partly present)
Step 1: ADP => dADP. dADP + Thioredoxin disulfide + H2O <=> Thioredoxin + ADP (R02017, EC 1.17.4.1). Catalysed by ribonucleoside-diphosphate reductase alpha chain: nrdJ (Dshi_1785), Dshi_2949.
Step 2: dADP <=> dATP. ATP + dADP <=> ADP + dATP (R01137, EC 2.7.4.6). Catalysed by nucleoside-diphosphate kinase: ndk.
Step 3: New starting compound: GDP => dGDP. dGDP + Thioredoxin disulfide + H2O <=> GDP + Thioredoxin (R02019, EC 1.17.4.1). Catalysed by ribonucleoside-diphosphate reductase alpha chain: nrdJ, Dshi_2949.
Step 4: dGDP <=> dGTP. ATP + dGDP <=> ADP + dGTP (R01857, EC 2.7.4.6). Catalysed by nucleoside-diphosphate kinase: ndk.
Step 5: New starting compound: CDP => dCDP. dCDP + Thioredoxin disulfide + H2O <=> Thioredoxin + CDP (R02024, EC 1.17.4.1). Catalysed by ribonucleoside-diphosphate reductase alpha chain: nrdJ, Dshi_2949.
Step 6: dCDP <=> dCTP. ATP + dCDP <=> ADP + dCTP (R02326, EC 2.7.4.6). Catalysed by nucleoside-diphosphate kinase: ndk.
Step 7: New starting compound: UDP <=> dUDP. dUDP + Thioredoxin disulfide + H2O <=> Thioredoxin + UDP (R02018, EC 1.17.4.1). Catalysed by ribonucleoside-diphosphate reductase alpha chain: nrdJ, Dshi_2949.
Step 8: dUDP <=> dUTP. ATP + dUDP <=> ADP + dUTP (R02331, EC 2.7.4.6). Catalysed by nucleoside-diphosphate kinase: ndk.

## Pyrimidine deoxyribonucleotide biosynthesis, UDP => dTTP (module M00938, partly present)
Step 1: UDP <=> dUDP. Reaction R02018 (nrdJ, Dshi_2949), as in step 7 of module M00053.
Step 2: dUDP <=> dUTP. Reaction R02331 (ndk), as in step 8 of module M00053.
Step 3: dUTP => dUMP. dUTP + H2O <=> dUMP + Diphosphate (R02100, EC 3.6.1.23). Catalysed by dUTP diphosphatase: dut (Dshi_2975).
Step 4: dUMP => dTMP. 5,10-Methylenetetrahydrofolate + dUMP + NADPH + H+ <=> Tetrahydrofolate + dTMP + NADP+ (R06613, EC 2.1.1.148). Catalysed by thymidylate synthase (FAD): Dshi_0768.
Step 5: dTMP => dTDP. ATP + dTMP <=> ADP + dTDP (R02094, EC 2.7.4.9). Catalysed by dTMP kinase: tmk (Dshi_0922).
Step 6: dTDP <=> dTTP. ATP + dTDP <=> ADP + dTTP (R02093, EC 2.7.4.6). Catalysed by nucleoside-diphosphate kinase: ndk.

## Further reactions
AMP => Adenine. AMP + H2O <=> Adenine + D-Ribose 5-phosphate (R00182, EC 3.2.2.4). Catalysed by AMP nucleosidase: amn (Dshi_3289).
Adenine <=> AMP. AMP + Diphosphate <=> Adenine + 5-Phospho-alpha-D-ribose 1-diphosphate (R00190, EC 2.4.2.7). Catalysed by adenine phosphoribosyltransferase: apt (Dshi_2074).
Adenine => Hypoxanthine. Adenine + H2O <=> Hypoxanthine + Ammonia (R01244, EC 3.5.4.2). Catalysed by adenine deaminase: ade (Dshi_0998).
Hypoxanthine => IMP. IMP + Diphosphate <=> Hypoxanthine + 5-Phospho-alpha-D-ribose 1-diphosphate (R01132, EC 2.4.2.8). Catalysed by hypoxanthine phosphoribosyltransferase: hpt (Dshi_1581).
dGTP => Deoxyguanosine. dGTP + H2O <=> Deoxyguanosine + Triphosphate (R01856, EC 3.1.5.1). Catalysed by dGTPase: Dshi_1729.
dGMP => Deoxyguanosine. dGMP + H2O <=> Deoxyguanosine + Orthophosphate (R01968, EC 3.1.3.5, 3.1.3.89). Catalysed by 5'/3'-nucleotidase: surE; 5'-nucleotidase: Dshi_3429; 5'-nucleotidase / UDP-sugar diphosphatase: Dshi_0849.
Deoxyguanosine <=> Guanine. Deoxyguanosine + Orthophosphate <=> Guanine + 2-Deoxy-D-ribose 1-phosphate (R01969, EC 2.4.2.1). Catalysed by purine-nucleoside phosphorylase: deoD.
Guanine => GMP. GMP + Diphosphate <=> Guanine + 5-Phospho-alpha-D-ribose 1-diphosphate (R01229, EC 2.4.2.22, 2.4.2.8). Catalysed by hypoxanthine phosphoribosyltransferase: hpt; xanthine phosphoribosyltransferase: gpt (Dshi_1793).
dGMP <=> dGDP. ATP + dGMP <=> ADP + dGDP (R02090, EC 2.7.4.8). Catalysed by guanylate kinase: gmk.
Cytosine => Uracil. Cytosine + H2O <=> Uracil + Ammonia (R00974, EC 3.5.4.1). Catalysed by cytosine/creatinine deaminase: Dshi_1381, codA (Dshi_1943).
Uracil => UMP. UMP + Diphosphate <=> Uracil + 5-Phospho-alpha-D-ribose 1-diphosphate (R00966, EC 2.4.2.9). Catalysed by uracil phosphoribosyltransferase: upp (Dshi_0831).
UMP => Uridine. UMP + H2O <=> Uridine + Orthophosphate (R00963, EC 3.1.3.5). Catalysed by 5'/3'-nucleotidase: surE; 5'-nucleotidase / UDP-sugar diphosphatase: Dshi_0849.
CMP => Cytidine. CMP + H2O <=> Cytidine + Orthophosphate (R00511, EC 3.1.3.5). Catalysed by 5'/3'-nucleotidase: surE; 5'-nucleotidase / UDP-sugar diphosphatase: Dshi_0849.
CMP <=> CDP. ATP + CMP <=> ADP + CDP (R00512, EC 2.7.4.25). Catalysed by CMP/dCMP kinase: cmk (Dshi_1023).
Cytidine => Uridine. Cytidine + H2O <=> Uridine + Ammonia (R01878, EC 3.5.4.5). Catalysed by cytidine deaminase: cdd (Dshi_0827).
dUMP => dUDP. ATP + dUMP <=> ADP + dUDP (R02098, EC 2.7.4.9). Catalysed by dTMP kinase: tmk.
dUMP => Deoxyuridine. dUMP + H2O <=> Deoxyuridine + Orthophosphate (R02102, EC 3.1.3.5, 3.1.3.89). Catalysed by 5'/3'-nucleotidase: surE; 5'-nucleotidase: Dshi_3429; 5'-nucleotidase / UDP-sugar diphosphatase: Dshi_0849.
Deoxyuridine => dUMP. ATP + Deoxyuridine <=> ADP + dUMP (R02099, EC 2.7.1.21). Catalysed by thymidine kinase: tdk (Dshi_2641).
dCMP => Deoxycytidine. dCMP + H2O <=> Deoxycytidine + Orthophosphate (R01664, EC 3.1.3.5, 3.1.3.89). Catalysed by 5'/3'-nucleotidase: surE; 5'-nucleotidase: Dshi_3429; 5'-nucleotidase / UDP-sugar diphosphatase: Dshi_0849.
dCMP <=> dCDP. ATP + dCMP <=> ADP + dCDP (R01665, EC 2.7.4.25). Catalysed by CMP/dCMP kinase: cmk.
Deoxycytidine => Deoxyuridine. Deoxycytidine + H2O <=> Deoxyuridine + Ammonia (R02485, EC 3.5.4.5). Catalysed by cytidine deaminase: cdd.
dCTP => dUTP. dCTP + H2O <=> dUTP + Ammonia (R02325, EC 3.5.4.13). Catalysed by dCTP deaminase: Dshi_1723.
dTMP => Thymidine. dTMP + H2O <=> Thymidine + Orthophosphate (R01569, EC 3.1.3.5, 3.1.3.89). Catalysed by 5'/3'-nucleotidase: surE; 5'-nucleotidase: Dshi_3429; 5'-nucleotidase / UDP-sugar diphosphatase: Dshi_0849.
Thymidine => dTMP. ATP + Thymidine <=> ADP + dTMP (R01567, EC 2.7.1.21). Catalysed by thymidine kinase: tdk.
Thymidine <=> Thymine. Thymidine + Orthophosphate <=> Thymine + 2-Deoxy-D-ribose 1-phosphate (R01570, EC 2.4.2.4). Catalysed by thymidine phosphorylase: deoA (Dshi_0828).
dTTP => dTMP. dTTP + H2O <=> dTMP + Diphosphate (R11323, EC 3.6.1.9, 3.6.1.-). Catalysed by nucleoside triphosphate diphosphatase: Dshi_1160; nucleoside triphosphate pyrophosphatase: Dshi_0983, maf (Dshi_3451).
Adenosine <=> Adenine. Adenosine + Orthophosphate <=> Adenine + alpha-D-Ribose 1-phosphate (R01561, EC 2.4.2.1). Catalysed by purine-nucleoside phosphorylase: deoD; purine-nucleoside/S-methyl-5'-thioadenosine phosphorylase / adenosine deaminase: Dshi_2651.
Xanthine => Xanthosine 5'-phosphate. Xanthosine 5'-phosphate + Diphosphate <=> Xanthine + 5-Phospho-alpha-D-ribose 1-diphosphate (R02142, EC 2.4.2.22, 2.4.2.8). Catalysed by hypoxanthine phosphoribosyltransferase: hpt; xanthine phosphoribosyltransferase: gpt.
Xanthosine 5'-phosphate => Xanthosine. Xanthosine 5'-phosphate + H2O <=> Xanthosine + Orthophosphate (R02719, EC 3.1.3.5). Catalysed by 5'/3'-nucleotidase: surE; 5'-nucleotidase / UDP-sugar diphosphatase: Dshi_0849.
Xanthosine <=> Xanthine. Xanthosine + Orthophosphate <=> Xanthine + alpha-D-Ribose 1-phosphate (R02297, EC 2.4.2.1). Catalysed by purine-nucleoside phosphorylase: deoD.
ATP => AMP. ATP + H2O <=> AMP + Diphosphate (R00087, EC 3.6.1.9). Catalysed by nucleoside triphosphate diphosphatase: Dshi_1160.
GTP => GMP. GTP + H2O <=> GMP + Diphosphate (R00426, EC 3.6.1.9). Catalysed by nucleoside triphosphate diphosphatase: Dshi_1160.
UTP => UMP. UTP + H2O <=> UMP + Diphosphate (R00662, EC 3.6.1.9, 3.6.1.-). Catalysed by nucleoside triphosphate diphosphatase: Dshi_1160; nucleoside triphosphate pyrophosphatase: Dshi_0983, maf.
CTP => CMP. CTP + H2O <=> CMP + Diphosphate (R00515, EC 3.6.1.9, 3.6.1.-). Catalysed by nucleoside triphosphate diphosphatase: Dshi_1160; nucleoside triphosphate pyrophosphatase: Dshi_0983, maf.
XTP => Xanthosine 5'-phosphate. XTP + H2O <=> Xanthosine 5'-phosphate + Diphosphate (R02720, EC 3.6.1.66). Catalysed by XTP/dITP diphosphohydrolase: ham1 (Dshi_3462).
dIDP <=> dITP. ATP + dIDP <=> ADP + dITP (R03530, EC 2.7.4.6). Catalysed by nucleoside-diphosphate kinase: ndk.
dITP => 2'-Deoxyinosine 5'-phosphate. dITP + H2O <=> 2'-Deoxyinosine 5'-phosphate + Diphosphate (R03531, EC 3.6.1.66). Catalysed by XTP/dITP diphosphohydrolase: ham1.
2'-Deoxyinosine 5'-phosphate => Deoxyinosine. 2'-Deoxyinosine 5'-phosphate + H2O <=> Deoxyinosine + Orthophosphate (R12958, EC 3.1.3.5, 3.1.3.89). Catalysed by 5'/3'-nucleotidase: surE; 5'-nucleotidase: Dshi_3429; 5'-nucleotidase / UDP-sugar diphosphatase: Dshi_0849.
Deoxyinosine <=> Hypoxanthine. Deoxyinosine + Orthophosphate <=> Hypoxanthine + 2-Deoxy-D-ribose 1-phosphate (R02748, EC 2.4.2.1). Catalysed by purine-nucleoside phosphorylase: deoD.
IDP <=> ITP. ATP + IDP <=> ADP + ITP (R00722, EC 2.7.4.6). Catalysed by nucleoside-diphosphate kinase: ndk.
dAMP <=> dADP. ATP + dAMP <=> ADP + dADP (R01547, EC 2.7.4.3). Catalysed by adenylate kinase: adk2, adk1.
dAMP => Deoxyadenosine. dAMP + H2O <=> Deoxyadenosine + Orthophosphate (R02088, EC 3.1.3.5, 3.1.3.89). Catalysed by 5'/3'-nucleotidase: surE; 5'-nucleotidase: Dshi_3429; 5'-nucleotidase / UDP-sugar diphosphatase: Dshi_0849.
Deoxyadenosine => Deoxyinosine. Deoxyadenosine + H2O <=> Deoxyinosine + Ammonia (R02556, EC 3.5.4.4). Catalysed by adenosine deaminase: add.
Deoxyadenosine <=> Adenine. Deoxyadenosine + Orthophosphate <=> Adenine + 2-Deoxy-D-ribose 1-phosphate (R02557, EC 2.4.2.1). Catalysed by purine-nucleoside phosphorylase: deoD.

## Modules complete in this genome
Adenine ribonucleotide biosynthesis, IMP => ADP,ATP (M00049)
Guanine ribonucleotide biosynthesis, IMP => GDP,GTP (M00050)
Pyrimidine ribonucleotide biosynthesis, UMP => UDP/UTP,CDP/CTP (M00052)
Guanine ribonucleotide degradation, GMP => Urate (M00959)
Adenine ribonucleotide degradation, AMP => Urate (M00958)
